Glucocorticoid biosynthesis in Homo sapiens
Subsystem of blankName (saracardoso/Metabolic_Models), a genome-scale metabolic model of Homo sapiens. It holds 11 reactions and 8 genes.

1. MAR01979, EC 1.1.1.145
   NAD+ + pregnenolone => H+ + NADH + pregn-5-ene-3,20-dione  (cytosol)
   Genes: HSD3B1 or HSD3B2
   Evidence: PMID 2243100, 2770297, 1944309, 12832414
   Rhea 43925, 43924; KEGG R02216; MetaNetX MNXR123732 Closed in the default model.

2. MAR01980, EC 5.3.3.1
   pregn-5-ene-3,20-dione => progesterone  (cytosol)
   Genes: HSD3B1 or HSD3B2
   Evidence: PMID 2243100, 2770297, 1944309, 12832414
   Rhea 43929, 43928; MetaNetX MNXR123733 Closed in the default model.

3. MAR01981, EC 1.14.99.9
   H+ + NADPH + O2 + progesterone => 17alpha-hydroxyprogesterone + H2O + NADP+  (cytosol)
   Genes: CYP17A1
   Evidence: PMID 10406467
   MetaNetX MNXR124743 Closed in the default model.

4. MAR01985, EC 1.14.99.-
   17alpha-hydroxyprogesterone + NADPH + O2 => 4-androstene-3,17-dione + acetate + H2O + NADP+  (cytosol)
   Genes: CYP17A1 or BCO2
   Evidence: PMID 7578007, 10049998, 10049998, 7578007
   KEGG R08206; MetaNetX MNXR102258 Closed in the default model.

5. MAR01988, EC 1.14.99.10
   17alpha-hydroxyprogesterone + H+ + NADPH + O2 => 11-deoxycortisol + H2O + NADP+  (cytosol)
   Genes: CYP21A2
   Evidence: PMID 3487786, 3038528
   MetaNetX MNXR124767 Closed in the default model.

6. MAR01987, EC 1.14.99.-
   17alpha-hydroxyprogesterone + NADPH + O2 <=> 4-androstene-3,17-dione + acetate + H2O + NADP+  (endoplasmic reticulum)
   Genes: CYP17A1 or BCO2
   Evidence: PMID 7578007, 10049998, 10049998, 7578007
   KEGG R08206

7. MAR01995, EC 1.14.15.4
   11-deoxycortisol + H+ + NADPH + O2 => cortisol + H2O + NADP+  (mitochondria)
   Genes: CYP11B1 or CYP11B2
   Evidence: PMID 2592361, 1741400, 9536209
   KEGG R02843; MetaNetX MNXR107770, MNXR124769 Closed in the default model.

8. MAR02000, EC 1.14.15.4, 1.14.99.-
   cortisol + H+ + 2 NADPH + O2 => 11beta-hydroxyandrost-4-ene-3,17-dione + acetate + 2 H2O + 2 NADP+  (mitochondria)
   Genes: CYP17A1 or CYP11B1 or CYP11B2 or BCO2
   Evidence: PMID 10049998
   MetaNetX MNXR103723

9. MAR01996, EC 1.1.1.146
   cortisol + NADP+ => cortisone + H+ + NADPH  (cytosol)
   Genes: HSD11B1
   Evidence: PMID 1885595
   KEGG R02836; MetaNetX MNXR107764

10. MAR01999, EC 1.14.15.4, 1.14.99.9
   cortisol + H+ + 2 NADPH + O2 => 11beta-hydroxyandrost-4-ene-3,17-dione + acetate + 2 H2O + 2 NADP+  (cytosol)
   Genes: CYP17A1 or CYP11B1 or CYP11B2 or BCO2
   Evidence: PMID 10049998
   MetaNetX MNXR103723

11. MAR02001, EC 1.14.15.4, 1.14.99.-
   cortisol + H+ + 2 NADPH + O2 => 11beta-hydroxyandrost-4-ene-3,17-dione + acetate + 2 H2O + 2 NADP+  (endoplasmic reticulum)
   Genes: CYP17A1 or CYP11B1 or CYP11B2 or BCO2
   Evidence: PMID 10049998
   MetaNetX MNXR103724 Closed in the default model.